Selenocompound metabolism in an organism or community that the file does not name
Subsystem of new_model_v2 (LewisLabUCSD/celegans_reconciliation), a genome-scale metabolic model of an organism or community that the file does not name. It holds 10 reactions and 12 genes.

- Pyridoxine 5-phosphate + Selenocysteine ⇌ H+ + L-Alanine + Selenide + Pyridoxal 5-phosphate in the cytosol. L-selenocysteine selenide-lyase (L-alanine-forming), encoded by F13H8.9.
- 3 H2O + 3 Nicotinamide adenine dinucleotide phosphate + Selenide ⇌ 4 H+ + 3 Nicotinamide adenine dinucleotide phosphate - reduced + Selenite in the cytosol. Hydrogen selenide:NADP+ oxidoreductase, encoded by C06G3.7.
- ATP + H2O + Selenide → AMP + Phosphate + Selenophosphate in the cytosol. ATP:selenide, water phosphotransferase, encoded by Y45F10A.4.
- Selenophosphate + O-Phosphoseryl-tRNA(Sec) ⇌ H+ + Diphosphate + L-Selenocysteinyl-tRNA(Sec) in the cytosol. selenophosphate:O-phospho-L-seryl-tRNA(Sec) selenium transferase, encoded by D1054.13.
- 0.324 ATP + 2.324 H2O + 2 GTP + L-Selenocysteinyl-tRNA(Sec) → 0.324 ADP + 2.324 H+ + 2.324 Phosphate + 2 GDP + tRNA(Sec) in the cytosol. Selenoprotein synthesis (single aminoacid), encoded by C06G3.7.
- S-Adenosyl-L-methionine + Selenide → H+ + S-Adenosyl-L-homocysteine + Methylselenol in the cytosol. S-adenosyl-L-methionine:hydrogen-selenide Se-methyltransferase, encoded by Y53F4B.4 or ZK1128.2.
- H2O + L-Selenomethionine ⇌ H+ + Ammonium + 2-Oxobutanoate + Methylselenol in the cytosol. Selenomethionine methanethiol-lyase (deaminating), encoded by C12C8.2 or F22B8.6 or ZK1127.10.
- Methylselenol → in the cytosol. methylselenol demand, encoded by NA.
- ATP + L-Seryl-tRNA(Sec) ⇌ ADP + O-Phosphoseryl-tRNA(Sec) in the cytosol. L-seryl-tRNA(Sec) kinase, encoded by Y49E10.22.
- ATP + H+ + Selenate → Diphosphate + Adenylylselenate in the cytosol. ATP:selenate adenylyltransferase, encoded by T14G10.1.